Pathway: Porphyrin metabolism - Halobacterium salinarum NRC-34001
KEGG pathway hanr00860
Organism: Halobacterium salinarum NRC-34001 (Prokaryotes > Archaea > Methanobacteriota > Halobacterium)
The steps and any description are KEGG's general ones. This genome's genes are matched to them by orthology.
Class: Metabolism > Metabolism of cofactors and vitamins

Heme biosynthesis, archaea, siroheme => heme (module M00847, complete in this genome):
1. Siroheme => 12,18-Didecarboxysiroheme. Siroheme <=> 12,18-Didecarboxysiroheme + 2 CO2 (R12000, EC 4.1.1.111). Catalysed by siroheme decarboxylase: LJ422_07160, LJ422_07695.
2. 12,18-Didecarboxysiroheme <=> Fe-coproporphyrin III (R12001). Catalysed by Fe-coproporphyrin III synthase: LJ422_04845.
3. Fe-coproporphyrin III => Heme. Fe-coproporphyrin III + 2 S-Adenosyl-L-methionine <=> Heme + 2 CO2 + 2 5'-Deoxyadenosine + 2 L-Methionine (R12002, EC 1.3.98.6). Catalysed by AdoMet-dependent heme synthase: LJ422_04855. Alternatively: Fe-coproporphyrin III + 2 Hydrogen peroxide <=> Heme + 2 CO2 + 4 H2O (R11522, EC 1.3.98.5). Catalysed by hydrogen peroxide-dependent heme synthase: LJ422_08125.

Cobalamin biosynthesis, anaerobic, uroporphyrinogen III => sirohydrochlorin => cobyrinate a,c-diamide (module M00924, partly present):
1. Uroporphyrinogen III => Precorrin 2. 2 S-Adenosyl-L-methionine + Uroporphyrinogen III <=> 2 S-Adenosyl-L-homocysteine + Precorrin 2 (R03194, EC 2.1.1.107). Catalysed by uroporphyrin-III C-methyltransferase: cobA (LJ422_09435).
2. Precorrin 2 => Sirohydrochlorin. Precorrin 2 + NAD+ <=> Sirohydrochlorin + NADH + H+ (R03947, EC 1.3.1.76). Catalysed by precorrin-2 dehydrogenase: LJ422_07155.
3. Sirohydrochlorin => Cobalt-sirohydrochlorin. Sirohydrochlorin + Cobalt ion <=> Cobalt-sirohydrochlorin + 2 H+ (R05807, EC 4.99.1.3). Catalysed by sirohydrochlorin cobaltochelatase: LJ422_04480, LJ422_06345.
4. Cobalt-sirohydrochlorin => Cobalt-factor III. Cobalt-sirohydrochlorin + S-Adenosyl-L-methionine <=> Cobalt-factor III + S-Adenosyl-L-homocysteine (R05808, EC 2.1.1.151). Catalysed by precorrin-2/cobalt-factor-2 C20-methyltransferase: LJ422_06310.
5. Cobalt-factor III => Cobalt-precorrin 4. S-Adenosyl-L-methionine + Cobalt-factor III + Reduced acceptor <=> S-Adenosyl-L-homocysteine + Cobalt-precorrin 4 + Acceptor (R11580, EC 2.1.1.272). Catalysed by precorrin-3B C17-methyltransferase / cobalt-factor III methyltransferase: LJ422_06325, cobJ (LJ422_06330).
6. Cobalt-precorrin 4 => Cobalt-precorrin 5A. Cobalt-precorrin 4 + S-Adenosyl-L-methionine <=> Cobalt-precorrin 5A + S-Adenosyl-L-homocysteine (R05810, EC 2.1.1.271). Catalysed by precorrin-4/cobalt-precorrin-4 C11-methyltransferase: LJ422_06315.
7. Cobalt-precorrin 5A => Cobalt-precorrin 5B. Cobalt-precorrin 5A + H2O <=> Cobalt-precorrin 5B + Acetaldehyde (R07772, EC 3.7.1.12). Catalysed by cobalt-precorrin 5A hydrolase: cbiG (LJ422_06320).
8. Cobalt-precorrin 5B => Cobalt-precorrin 6. Reaction R07773. No gene is listed for this step.
9. Cobalt-precorrin 6 => Cobalt-dihydro-precorrin 6. Reaction R05812. No gene is listed for this step.
10. Cobalt-dihydro-precorrin 6 => Cobalt-precorrin 7. Cobalt-dihydro-precorrin 6 + S-Adenosyl-L-methionine <=> Cobalt-precorrin 7 + S-Adenosyl-L-homocysteine + CO2 (R07774, EC 2.1.1.196). Catalysed by cobalt-precorrin-6B (C15)-methyltransferase: cbiT (LJ422_06305).
11. Cobalt-precorrin 7 => Cobalt-precorrin 8. Cobalt-precorrin 7 + S-Adenosyl-L-methionine <=> Cobalt-precorrin 8 + S-Adenosyl-L-homocysteine (R07775, EC 2.1.1.289). Catalysed by cobalt-precorrin-7 (C5)-methyltransferase: LJ422_06375.
12. Cobalt-precorrin 8 <=> Cobyrinate (R05814, EC 5.4.99.60). Catalysed by precorrin-8X/cobalt-precorrin-8 methylmutase: LJ422_06370.
13. Cobyrinate => Cob(II)yrinate a,c diamide. Cobyrinate + 2 L-Glutamine + 2 ATP + 2 H2O <=> Cob(II)yrinate a,c diamide + 2 L-Glutamate + 2 ADP + 2 Orthophosphate (R05815, EC 6.3.5.11). Catalysed by cobyrinic acid a,c-diamide synthase: LJ422_06390.

Siroheme biosynthesis, glutamyl-tRNA => siroheme (module M00846, partly present):
1. L-Glutamyl-tRNA(Glu) => (S)-4-Amino-5-oxopentanoate. L-Glutamyl-tRNA(Glu) + NADPH + H+ <=> (S)-4-Amino-5-oxopentanoate + tRNA(Glu) + NADP+ (R04109, EC 1.2.1.70). Catalysed by glutamyl-tRNA reductase: hemA (LJ422_07150).
2. (S)-4-Amino-5-oxopentanoate => 5-Aminolevulinate. 5-Aminolevulinate <=> (S)-4-Amino-5-oxopentanoate (R02272, EC 5.4.3.8). Catalysed by glutamate-1-semialdehyde 2,1-aminomutase: LJ422_09415.
3. 5-Aminolevulinate => Porphobilinogen. 2 5-Aminolevulinate <=> Porphobilinogen + 2 H2O (R00036, EC 4.2.1.24). Catalysed by porphobilinogen synthase: hemB (LJ422_09400).
4. Porphobilinogen => Hydroxymethylbilane. 4 Porphobilinogen + H2O <=> Hydroxymethylbilane + 4 Ammonia (R00084, EC 2.5.1.61). Catalysed by hydroxymethylbilane synthase: hemC (LJ422_09430).
5. Hydroxymethylbilane => Uroporphyrinogen III. Hydroxymethylbilane <=> Uroporphyrinogen III + H2O (R03165, EC 4.2.1.75). Catalysed by uroporphyrinogen-III synthase: LJ422_09440.
6. Uroporphyrinogen III => Precorrin 2. Reaction R03194 (cobA), as in step 1 of module M00924.
7. Precorrin 2 => Sirohydrochlorin. Reaction R03947 (LJ422_07155), as in step 2 of module M00924.
8. Sirohydrochlorin => Siroheme. Reaction R02864. No gene is listed for this step.

Cobalamin biosynthesis, aerobic, uroporphyrinogen III => precorrin 2 => cobyrinate a,c-diamide (module M00925, partly present):
1. Uroporphyrinogen III => Precorrin 2. Reaction R03194 (cobA), as in step 1 of module M00924.
2. Precorrin 2 => Precorrin 3A. S-Adenosyl-L-methionine + Precorrin 2 <=> S-Adenosyl-L-homocysteine + Precorrin 3A + H+ (R03948, EC 2.1.1.130). Catalysed by precorrin-2/cobalt-factor-2 C20-methyltransferase: LJ422_06310.
3. Precorrin 3A => Precorrin 3B. Reaction R05217. No gene is listed for this step.
4. Precorrin 3B => Precorrin 4. S-Adenosyl-L-methionine + Precorrin 3B <=> S-Adenosyl-L-homocysteine + Precorrin 4 (R05180, EC 2.1.1.131). Catalysed by precorrin-3B C17-methyltransferase / cobalt-factor III methyltransferase: LJ422_06325, cobJ.
5. Precorrin 4 => Precorrin 5. S-Adenosyl-L-methionine + Precorrin 4 <=> S-Adenosyl-L-homocysteine + Precorrin 5 (R05181, EC 2.1.1.133). Catalysed by precorrin-4/cobalt-precorrin-4 C11-methyltransferase: LJ422_06315.
6. Precorrin 5 => Precorrin 6X. Reaction R05219. No gene is listed for this step.
7. Precorrin 6X => Precorrin 6Y. Reaction R05150. No gene is listed for this step.
8. Precorrin 6Y => Precorrin 8X. Reaction R05149. No gene is listed for this step.
9. Precorrin 8X <=> Hydrogenobyrinate (R05177, EC 5.4.99.61). Catalysed by precorrin-8X/cobalt-precorrin-8 methylmutase: LJ422_06370.
10. Hydrogenobyrinate => Hydrogenobyrinate a,c diamide. Hydrogenobyrinate + 2 L-Glutamine + 2 ATP + 2 H2O <=> Hydrogenobyrinate a,c diamide + 2 Orthophosphate + 2 L-Glutamate + 2 ADP (R05224, EC 6.3.5.9). Catalysed by cobyrinic acid a,c-diamide synthase: LJ422_06390.
11. Hydrogenobyrinate a,c diamide => Cob(II)yrinate a,c diamide. Hydrogenobyrinate a,c diamide + Cobalt ion + ATP + H2O <=> Cob(II)yrinate a,c diamide + Orthophosphate + ADP + H+ (R05227, EC 6.6.1.2). Catalysed by cobaltochelatase CobN: cobN (LJ422_06365).

Cobalamin biosynthesis, cobyrinate a,c-diamide => cobalamin (module M00122, partly present):
1. Cob(II)yrinate a,c diamide => Adenosyl cobyrinate a,c diamide. 2 ATP + 2 Cob(II)yrinate a,c diamide + [Reduced NADPH---hemoprotein reductase] <=> 2 Triphosphate + 2 Adenosyl cobyrinate a,c diamide + [Oxidized NADPH---hemoprotein reductase] (R12184, EC 2.5.1.17). Catalysed by cob(I)alamin adenosyltransferase: LJ422_06285; cob(I)alamin adenosyltransferase: LJ422_06395.
2. Adenosyl cobyrinate a,c diamide => Adenosyl cobyrinate hexaamide. Adenosyl cobyrinate a,c diamide + 4 L-Glutamine + 4 ATP + 4 H2O <=> Adenosyl cobyrinate hexaamide + 4 L-Glutamate + 4 Orthophosphate + 4 ADP (R05225, EC 6.3.5.10). Catalysed by adenosylcobyric acid synthase: LJ422_06400.
3. Adenosyl cobyrinate hexaamide => Adenosyl cobinamide. ATP + Adenosyl cobyrinate hexaamide + (R)-1-Aminopropan-2-ol <=> ADP + Orthophosphate + Adenosyl cobinamide (R07302, EC 6.3.1.10). Catalysed by adenosylcobinamide-phosphate synthase: LJ422_06410.
4. Adenosyl cobinamide => Adenosyl cobinamide phosphate. Reaction R05221 or R06558. No gene is listed for this step.
  Alternative to steps 3-4: Adenosyl cobyrinate hexaamide => Adenosyl cobinamide phosphate. Adenosyl cobyrinate hexaamide + D-1-Aminopropan-2-ol O-phosphate + ATP <=> Adenosyl cobinamide phosphate + ADP + Orthophosphate (R06529, EC 6.3.1.10). Catalysed by adenosylcobinamide-phosphate synthase: LJ422_06410.
5. Adenosyl cobinamide phosphate => Adenosine-GDP-cobinamide. Adenosyl cobinamide phosphate + GTP <=> Adenosine-GDP-cobinamide + Diphosphate (R05222, EC 2.7.7.62). Catalysed by adenosylcobinamide-phosphate guanylyltransferase: LJ422_06420.
6. New starting compound: Dimethylbenzimidazole => N1-(5-Phospho-alpha-D-ribosyl)-5,6-dimethylbenzimidazole. Reaction R04148. No gene is listed for this step.
7. N1-(5-Phospho-alpha-D-ribosyl)-5,6-dimethylbenzimidazole => alpha-Ribazole. Reaction R04594. No gene is listed for this step.
8. Adenosine-GDP-cobinamide + alpha-Ribazole => Cobamide coenzyme. Cobamide coenzyme + GMP <=> Adenosine-GDP-cobinamide + alpha-Ribazole (R05223, EC 2.7.8.26). Catalysed by adenosylcobinamide-GDP ribazoletransferase: cobS (LJ422_06415).

Further reactions:
  L-Glutamate => L-Glutamyl-tRNA(Glu). tRNA(Glu) + L-Glutamate + ATP <=> L-Glutamyl-tRNA(Glu) + Diphosphate + AMP (R05578, EC 6.1.1.17). Catalysed by glutamyl-tRNA synthetase: LJ422_04715.
  Cob(I)yrinate a,c diamide => Adenosyl cobyrinate a,c diamide. Cob(I)yrinate a,c diamide + ATP <=> Adenosyl cobyrinate a,c diamide + Triphosphate (R05220, EC 2.5.1.17). Catalysed by cob(I)alamin adenosyltransferase: LJ422_06285; cob(I)alamin adenosyltransferase: LJ422_06395.
  Protoporphyrin => Magnesium protoporphyrin. ATP + Protoporphyrin + Magnesium cation + H2O <=> ADP + Orthophosphate + Magnesium protoporphyrin + 2 H+ (R03877, EC 6.6.1.1). Catalysed by magnesium chelatase subunit D: LJ422_06360.
  Heme => Heme O. Heme + H2O + trans,trans-Farnesyl diphosphate <=> Heme O + Diphosphate (R07411, EC 2.5.1.141). Catalysed by heme o synthase: cyoE (LJ422_02775).
  Heme O => Heme A. Heme O + H2O + 2 Acceptor <=> Heme A + 2 Reduced acceptor (R07412, EC 1.17.99.9). Catalysed by heme a synthase: LJ422_06560.
  Adenosyl cobinamide => Adenosyl cobyrinate hexaamide. Adenosyl cobyrinate hexaamide + (R)-1-Aminopropan-2-ol <=> Adenosyl cobinamide + H2O (R05226, EC 3.5.1.90). Catalysed by adenosylcobinamide hydrolase: cbiZ (LJ422_06430).
  Cob(I)alamin => Cobamide coenzyme. ATP + Cob(I)alamin <=> Triphosphate + Cobamide coenzyme (R01492, EC 2.5.1.17). Catalysed by cob(I)alamin adenosyltransferase: LJ422_06285; cob(I)alamin adenosyltransferase: LJ422_06395.
  L-Threonine O-3-phosphate => D-1-Aminopropan-2-ol O-phosphate. L-Threonine O-3-phosphate <=> D-1-Aminopropan-2-ol O-phosphate + CO2 (R06530, EC 4.1.1.81). Catalysed by threonine-phosphate decarboxylase: cobD (LJ422_06425).
  Cobinamide => Adenosyl cobinamide. ATP + Cobinamide <=> Triphosphate + Adenosyl cobinamide (R07268, EC 2.5.1.17). Catalysed by cob(I)alamin adenosyltransferase: LJ422_06285; cob(I)alamin adenosyltransferase: LJ422_06395.

Modules complete in this genome:
  Heme biosynthesis, archaea, siroheme => heme (M00847)
